1659.4 (emmamglass/Bacterial_Pathogens_GENRE_Database): Reactions with no subsystem
Organism: Actinomyces israelii
111 reactions and 121 genes.
Identifiers like pacd:EGX94_02510 are KEGG genes, often of other species, which seem to stand in for this genome's matching genes.

1. ATP:N-acetyl-D-glucosamine 1-phosphotransferase, EC 2.7.1.162
   ATP + N-Acetyl-beta-D-glucosamine ⇌ ADP + H+ + 2-acetamido-2-deoxy-1-O-phosphonato-alpha-D-glucopyranose  (cytosol)
   Genes: pacd:EGX94_02510 or mbas:ALGA_0544

2. Dihydrolipoamide Dehydrogenase, EC 1.8.1.4
   Dihydrolipoamide + NAD ⇌ Lipoamide + NADH + H+  (cytosol)
   Genes: air:NCTC12972_00735 or cag:Cagg_1128 or fpla:A4U99_15015

3. PYRUVATEDECARB-RXN, EC 1.2.4.1
   Pyruvate + H+ + Lipoamide → S-Acetyldihydrolipoamide + CO2  (cytosol)
   Genes: air:NCTC12972_00708

4. R05617_c
   14 Farnesylfarnesylgeraniol + 37 1-4-Dihydroxy-2-naphthoate ⇌ 47 2dmmq7 + 27 CO2 + 14 PPi + 135 H+  (cytosol)
   Genes: air:NCTC12972_00124

5. dTDPglucose 4-epimerase, EC 5.1.3.2
   dTDPglucose ⇌ dTDP-galactose  (cytosol)
   Genes: cai:Caci_0994 or mpo:Mpop_0774 or taz:TREAZ_1406 or myn:MyAD_23965 or air:NCTC12972_00177

6. CTP: 2-C-Methyl-D-erythritol 4-phosphate cytidylyltransferase, EC 2.7.7.60
   4--cytidine5-diphospho-2-C-methyl-D-erythritol + PPi → 2-C-methyl-D-erythritol4-phosphate + ADP + CTP  (cytosol)
   Genes: serj:SGUI_2611 or air:NCTC12972_02129

7. CTP,CTP,ATP:tRNA cytidylyl,cytidylyl,adenylyltransferase, EC 2.7.7.72
   tRNA precursor + ATP + 2 CTP ⇌ tRNA with a 3' CCA end + 3 PPi  (cytosol)
   Genes: chu:CHU_2535

8. ATP:tRNA adenylyltransferase, EC 2.7.7.72
   tRNA with a 3' CC + ATP ⇌ PPi + H+ + tRNA with a 3' CCA end  (cytosol)
   Genes: chu:CHU_2535

9. CTP:tRNA cytidylyltransferase, EC 2.7.7.72
   CTP + tRNA precursor ⇌ tRNA with a 3' cytidine + PPi  (cytosol)
   Genes: chu:CHU_2535

10. CTP:tRNA cytidylyltransferase, EC 2.7.7.72
   CTP + tRNA with a 3' cytidine ⇌ tRNA with a 3' CC + PPi + H+  (cytosol)
   Genes: chu:CHU_2535

11. RNA transcription
   0.5 CTP + 0.5 UTP + 2 ATP + 0.5 GTP + H2O → RNA transcription + 2 ADP + 2 Phosphate + PPi  (cytosol)

12. Biomass Reaction
   0.4 Protein biosynthesis + 0.15 RNA transcription + 0.05 DNA replication + 0.05 Lipid + 0.2 Cofactor Pool + 20 H2O + 20 ATP → Biomass + 20 ADP + 20 Phosphate  (cytosol)

13. Dolichyl-Diphosphooligosaccharide:Protein-L-Asparagine Oligopolysaccharidotransferase, EC 2.4.1.119, 2.4.99.18
   Protein asparagine + Oligosaccharide-PP-Dol ⇌ Glycoprotein with the oligosaccharide chain attached by N-glycosyl linkage to protein L-asparagine + Dolichyl diphosphate  (cytosol)
   Genes: ndv:NDEV_0103

14. L-1-Pyrroline-3-hydroxy-5-carboxylate:NAD+ oxidoreductase, EC 1.5.1.12
   3-Hydroxy-L-1-pyrroline-5-carboxylate + 2 H2O + NAD → (2S,4R)-2-amino-4-hydroxypentanedioate + NADH + ADP  (cytosol)
   Genes: air:NCTC12972_00300 or air:NCTC12972_01014

15. L-1-Pyrroline-3-hydroxy-5-carboxylate:NADP+ oxidoreductase, EC 1.5.1.12
   2 H2O + NADP + 3-Hydroxy-L-1-pyrroline-5-carboxylate → NADPH + ADP + (2S,4R)-2-amino-4-hydroxypentanedioate  (cytosol)
   Genes: air:NCTC12972_00300 or air:NCTC12972_01014

16. Pled, EC 2.7.7.65
   2 GTP ⇌ cdiGMP + 2 PPi + 2 H+  (cytosol)
   Genes: wsu:WS0344 or din:Selin_2550 or chel:AL346_19960 or age:AA314_03577 or mbu:Mbur_1899 or jas:FJQ89_27405 or paco:AACT_2886 or orm:HTY61_05640 or pcay:FRD00_28285 or cap:CLDAP_13880 or age:AA314_03052 or ccro:CMC5_067180

17. (Deoxyribonucleotide)n:5'-phospho-(deoxyribonucleotide)m ligase (AMP-forming, NMN-forming), EC 6.5.1.2
   DNA 5'-phosphate + NAD ⇌ DNA + AMP + Nicotinamide ribonucleotide  (cytosol)
   Genes: air:NCTC12972_00393 or rum:CK1_05510

18. (Deoxyribonucleotide)n:5'-phospho-(deoxyribonucleotide)m ligase (AMP-forming), EC 6.5.1.1
   DNA 5'-phosphate + ATP ⇌ PPi + AMP + DNA  (cytosol)
   Genes: mgos:DIU38_016475 or dts:BI380_23280

19. NADH:(quinone-acceptor) oxidoreductase, EC 1.6.5.2
   Vitamin K + NADH + H+ ⇌ Reduced Vitamin K + NAD  (cytosol)
   Genes: air:NCTC12972_01605 or dat:HRM2_16600

20. Cytochrome C Oxidase, EC 1.7.2.1, 1.9.3.1
   4 Cytochrome c2+ + O2 + 4 H+ ⇌ 4 Cytochrome c3+ + 2 H2O  (cytosol)
   Genes: hhy:Halhy_4875

21. Cyanoglycoside glucohydrolase, EC 3.2.1.21
   Cyanoglycoside + H2O ⇌ Cyanohydrin + D-Glucose  (cytosol)
   Genes: air:NCTC12972_02077 or noa:BKM31_32915 or now:GBF35_11770 or tez:BKM78_05410 or cceu:CBR64_09465

22. B-Galactosidase, EC 3.2.1.108, 3.2.1.23
   Galactose + D-Glucose → LACT + H2O  (cytosol)
   Genes: air:NCTC12972_01123 or hyz:AXW84_20265

23. R05511_c, EC 3.1.1.45
   cis-2-Chlorodienelactone + H2O → 2-Chloromaleylacetate + ADP  (cytosol)
   Genes: bop:AXW83_24190

24. Reduced-Riboflavin:Nad+ Oxidoreductase, EC 1.5.1.30, 1.5.1.41
   Riboflavin + NADH + 2 H+ ⇌ Reduced riboflavin + NAD  (cytosol)
   Genes: lje:BUE77_07795

25. Fadh2:Nad+ Oxidoreductase, EC 1.5.1.37
   NADH + FAD + H+ ⇌ NAD + FADH2  (cytosol)
   Genes: lje:BUE77_07795

26. N-Acetylmuramoyl-Ala amidohydrolase, EC 3.5.1.28
   N-Acetylmuramoyl-Ala + H2O ⇌ N-Acetyl-D-muramoate + L-Alanine  (cytosol)
   Genes: bmyc:DJ92_603 or micg:GJV80_20440 or air:NCTC12972_02170 or roc:HF520_02550 or grc:GI584_08800 or dpm:FNV33_04275 or mcu:HMPREF0573_11206

27. Protein biosynthesis
   0.5 L-Alanine + 0.25 L-Arginine + 0.5 L-Asparagine + 0.5 L-Aspartate + 0.05 L-Cysteine + 0.25 L-Glutamine + 0.5 L-Glutamate + 0.5 Glycine + 0.05 L-Histidine + 0.5 L-Isoleucine + 0.5 L-Leucine + 0.5 L-Lysine + 0.25 L-Methionine + 0.5 L-Phenylalanine + 0.25 L-Proline + 0.5 L-Serine + 0.5 L-Threonine + 0.05 L-Tryptophan + 0.25 L-Tyrosine + 0.5 L-Valine + H2O + 20 ATP → Protein biosynthesis + 20 ADP + 20 Phosphate  (cytosol)

28. (FeFe)-hydrogenase, EC 1.12.7.2, 1.12.99.-
   2 H+ + 2 Reducedferredoxin ⇌ H2 + 2 Oxidizedferredoxin  (cytosol)
   Genes: cpo:COPRO5265_0933 or barc:AOA65_1904 or tba:TERMP_01475

29. rxn41598_c, EC 1.18.6.2
   12 Reduced-ferredoxins + 40 H2O + 40 ATP + N2 ⇌ 12 Oxidized-ferredoxins + 40 ADP + 40 Phosphate + 2 NH3 + 26 H+ + 3 H2  (cytosol)

30. UDP-glucose:ditrans,octacis-undecaprenyl-phosphate glucose phosphotransferase, EC 2.7.8.31
   (2Z,6Z,10Z,14Z,18Z,22Z,26Z,30Z,34E,38E)-3,7,11,15,19,23,27,31,35,39,43-undecamethyltetratetraconta-2,6,10,14,18,22,26,30,34,38,42-undecaen-1-yl phosphate + UDP-glucose ⇌ alpha-D-Glucopyranosyl-diphospho-ditrans,octacis-undecaprenol + UMP  (cytosol)
   Genes: psd:DSC_06230 or hmu:Hmuk_1450

31. TECA4S
   H2O + 30 UDP-glucose + 30 UDP-N-acetyl-D-galactosamine ⇌ tcam + 30 UDP + 30 H+ + 30 UMP  (cytosol)

32. Minor Teichoic Acid Synthesis (N=30)
   30 H2O + 30 UDP-glucose + 30 UDP-N-acetyl-D-galactosamine ⇌ tcam + 30 UDP + 60 H+ + 30 UMP  (cytosol)

33. L-serine:tRNASec ligase (AMP-forming), EC 6.1.1.11
   L-Serine + tRNA(Sec) + ATP ⇌ L-Seryl-tRNA(Sec) + 2 ADP + PPi + AMP  (cytosol)
   Genes: air:NCTC12972_01845

34. Monocarboxylic acid amide amidohydrolase, EC 3.5.1.4
   Monocarboxylic acid amide + H2O ⇌ NH3 + Carboxylic acid  (cytosol)
   Genes: vei:Veis_0353 or lagg:B0E33_10030

35. (S)-2-Aceto-2-hydroxybutanoate pyruvate-lyase (carboxylating), EC 2.2.1.6
   2-Oxobutyrate + 2-Hydroxyethyl-ThPP ⇌ 2-Aceto-2-hydroxybutanoate + TPP  (cytosol)
   Genes: air:NCTC12972_00405 or air:NCTC12972_00406

36. (S)-2-Acetolactate pyruvate-lyase (carboxylating), EC 2.2.1.6
   2-Hydroxyethyl-ThPP + Pyruvate ⇌ (2S)-2-hydroxy-2-methyl-3-oxobutanoate + TPP  (cytosol)
   Genes: air:NCTC12972_00405 or air:NCTC12972_00406

37. 2-Acetolactate pyruvate-lyase (carboxylating), EC 2.2.1.6
   Pyruvate + 2-Hydroxyethyl-ThPP ⇌ TPP + ALCTT  (cytosol)
   Genes: air:NCTC12972_00405 or air:NCTC12972_00406

38. ATP:adenylylsulfate 3'-phosphotransferase, EC 2.7.1.25
   Adenylylselenate + ATP ⇌ 3'-Phosphoadenylylselenate + ADP + H+  (cytosol)
   Genes: dvn:HQ394_03370 or nio:NITINOP_1277 or rpa:RPA0753 or brk:CWS35_01960 or cdq:BOQ54_18705

39. Starch Synthase, EC 2.4.1.21
   ADPglucose ⇌ ADP + Amylose  (cytosol)
   Genes: soo:FBF35_05870 or air:NCTC12972_00995 or cbra:A6J81_23050 or dpc:A6048_10065

40. 1,4-alpha-glucan branching enzyme / starch branching enzyme class II (SBE2-1), EC 2.4.1.18
   2 Amylose ⇌ Starch  (cytosol)
   Genes: air:NCTC12972_01300

41. [matodextrin has been excluded, C unbalanced]beta-amylase (BMY1) / 1,4-alpha-D-glucan maltohydrolase, EC 3.2.1.2
   Starch + H2O ⇌ Maltose  (cytosol)
   Genes: cue:CULC0102_0089

42. Alpha-Amylase, Amy3, Putative / 1,4-Alpha-D-Glucan Glucanohydrolase, Putative, EC 3.2.1.1
   Starch ⇌ Dextrin  (cytosol)
   Genes: cue:CULC0102_0089

43. R06199, EC 3.2.1.10, 3.2.1.3
   H2O + Dextrin ⇌ ALPHA-D-GLUCOSE  (cytosol)
   Genes: cet:B8281_07500

44. Isomaltase, EC 3.2.1.10
   2 H2O + Dextrin ⇌ 2 ALPHA-D-GLUCOSE  (cytosol)
   Genes: cet:B8281_07500

45. Melibiose Galactohydrolase (Glc-A)
   H2O + Melibiose ⇌ Galactose + ALPHA-D-GLUCOSE  (cytosol)
   Genes: air:NCTC12972_01877 or stro:STRMOE7_07355

46. ADP Glucose Pyrophosphorylase, EC 2.7.7.27
   50 ATP + 50 Glucose-1-phosphate ⇌ 50 ADP + 50 PPi + Starch  (cytosol)

47. Purine-Nucleoside:Phosphate Ribosyltransferase, EC 2.4.2.1
   Purine + Ribose 1-phosphate → Nebularine + Phosphate  (cytosol)
   Genes: air:NCTC12972_01242 or air:NCTC12972_01814

48. 2-Methyl-3-oxopropanoate:NAD+ oxidoreductase (CoA-propanoylating), EC 1.2.1.27
   3-Oxo-2-methylpropanoate + NAD + CoA ⇌ NADH + CO2 + Propionyl-CoA  (cytosol)
   Genes: air:NCTC12972_01354

49. [enzyme]-S-sulfanylcysteine:tRNA-uridine sulfurtransferase(ATP-hydrolysing), EC 2.8.1.4
   tRNA uridine + C15812 + ATP ⇌ C15811 + tRNA containing s2U + PPi + AMP  (cytosol)
   Genes: air:NCTC12972_01288

50. tRNA uridine 5-carboxymethylaminomethyl modification
   tRNA containing s2U + Glycine + 5-Formyltetrahydrofolate + AH2 ⇌ tRNA containing cnm5s2U + H2O + Tetrahydrofolate + A  (cytosol)
   Genes: sbr:SY1_03190 or tav:G4V39_07830 or hyc:E5678_17615

51. Butanoyl Coa Acceptor 2 3 Oxidoreductase, EC 1.3.8.1
   Butyryl-CoA + A ⇌ Crotonyl-CoA + AH2  (cytosol)
   Genes: fnu:FN1424

52. GDP-mannose:GlcA-beta-(1->2)-D-Man-alpha-(1->3)-D-Glc-beta-(1->4)-D-Glc-alpha-1-diphospho-ditrans,octacis-undecaprenol 4-beta-mannosyltransferase, EC 2.4.1.251
   D-GlcA-beta-(1->2)-D-Man-alpha-(1->3)-D-Glc-beta-(1->4)-D-Glc-alpha-1-diphospho-ditrans,octacis-undecaprenol + GDP-mannose ⇌ D-Man-beta-(1,4)- GlcA-beta-(1,2)-D-Man-alpha-(1,3)-D-Glc-beta-(1,4)-Glc-alpha-1-diphosphoundecaprenol + GDP  (cytosol)
   Genes: moy:CVS54_00661

53. R05659
   2-Inosose → D-2,3-Diketo 4-deoxy-epi-inositol + H2O  (cytosol)
   Genes: air:NCTC12972_01348

54. (5-L-Glutamyl)-Peptide:Se-Methylselenocysteine 5-Glutamyltransferase, EC 2.3.2.2
   Se-Methylselenocysteine + (5-L-Glutamyl)-peptide ⇌ 5-L-Glutamyl-Se-methylselenocysteine + Peptide  (cytosol)
   Genes: hpaz:K756_11830

55. gamma-glutamyltranspeptidase family protein, EC 2.3.2.2
   Leukotriene C4 + H2O ⇌ LTD4 + 2-Aminoglutaric acid  (cytosol)
   Genes: hpaz:K756_11830

56. Gamma Glutamyl Beta Aminopropiononitrile Amidohydrolase
   2-Aminoglutaric acid + H+ + L-3-Cyanoalanine → gamma-Glutamyl-3-aminopropiononitrile + H2O + CO2  (cytosol)
   Genes: hpaz:K756_11830

57. O3-Acetyl-L-serine acetate-lyase (adding hydrogen sulfide), EC 2.5.1.47, 2.5.1.49
   O-Acetyl-L-serine + H2S2O3 + trdrd ⇌ Acetate + H+ + Sulfite + L-Cysteine + trdox  (cytosol)
   Genes: air:NCTC12972_01550 or air:NCTC12972_01221

58. biotin synthase (ala-L producing)
   L-Cysteine + Dethiobiotin → L-Alanine + 2 H+ + BIOT  (cytosol)

59. Cofactor Pool
   0.005 Mn2+ + 0.005 BIOT + 0.005 PAN + 0.005 Pyridoxol + 0.005 Folate + 0.005 Nicotinamide + 0.005 ABEE + 0.005 Riboflavin + 0.005 Thiamin + 0.005 Co2+ + 0.005 Mg + 0.005 Na+ + 0.005 Ca2+ + 0.005 Fe2+ + 0.005 K+ + 0.005 Cl- + 0.005 Acetyl-CoA + 0.0005 CoA + 0.0005 FAD + 0.005 NAD + 0.005 NADH + 0.005 NADP + 0.005 NADPH + 0.005 ATP + 0.005 ADP + 0.5 Phosphate + 0.005 PPi + 0.005 GTP + 0.005 GDP → Cofactor Pool  (cytosol)

60. acyl-ACP:sn-glycerol-3-phosphate 1-O-acyltransferase, EC 2.3.1.15
   Glycerol-3-phosphate + Acyl-[acyl-carrier protein] ⇌ 1-Acyl-sn-glycerol 3-phosphate + ACP  (cytosol)
   Genes: nba:CUN60_11540 or syh:Syncc8109_2187

61. acyl-ACP:1-acyl-sn-glycerol-3-phosphate 2-O-acyltransferase, EC 2.3.1.51
   Acyl-[acyl-carrier protein] + 1-Acyl-sn-glycerol 3-phosphate ⇌ ACP + 1,2-diacyl-sn-glycerol 3-phosphate  (cytosol)
   Genes: air:NCTC12972_00688 or air:NCTC12972_01129 or air:NCTC12972_00977

62. glycoprotein-phosphatidylinositol phosphatidohydrolase, EC 3.1.4.50
   H2O ⇌ 1,2-diacyl-sn-glycerol 3-phosphate  (cytosol)

63. 1-tetradecanoyl-sn-glycerol 3-phosphate O-acyltransferase (n-C14:0), EC 2.3.1.51
   1-tetradecanoyl-sn-glycerol 3-phosphate + H+ + Myristoyl-ACP ⇌ 1,2-ditetradecanoyl-sn-glycerol 3-phosphate + ACP  (cytosol)

64. Butyryl [Acyl Carrier Protein] Malonyl [Acyl Carrier Protein] C Acyltransferase Decarboxylating
   18 H+ + 15 Butyryl-ACP + 4 Malonyl-acyl-carrierprotein- ⇌ 4 CO2 + 4 3-Oxohexanoyl-[acp] + 15 ACP  (cytosol)

65. glycerol-3-phosphate acyltransferase (C14:0), EC 2.3.1.15
   Glycerol-3-phosphate + Myristoyl-ACP ⇌ ACP + 1-tetradecanoyl-sn-glycerol 3-phosphate  (cytosol)

66. diacylglycerol kinase (n-C14:0), EC 2.7.1.107
   ATP + 1,2-Diacyl-sn-glycerol ditetradecanoyl ⇌ ADP + 1,2-ditetradecanoyl-sn-glycerol 3-phosphate  (cytosol)

67. CDP-Diacylglycerol pyrophostatase (n-C14:0), EC 3.6.1.26
   CDP-1,2-ditetradecanoylglycerol + H2O ⇌ CMP + H+ + 1,2-ditetradecanoyl-sn-glycerol 3-phosphate  (cytosol)

68. Aconitate Hydratase, Glyoxysome, EC 4.2.1.3
   Citrate ⇌ Isocitrate  (cytosol)
   Genes: air:NCTC12972_00952

69. Atp:L-Selenomethione S-Adenosyltransferase, EC 2.5.1.6
   H2O + ATP + Selenomethionine ⇌ Se-Adenosylselenomethionine + Phosphate + PPi + H+  (cytosol)
   Genes: air:NCTC12972_00810

70. Cellulose Synthase (Udp-Forming), EC 2.4.1.12
   UDP-glucose ⇌ UDP + Cellulose  (cytosol)
   Genes: kpr:KPR_5020

71. R06200, EC 3.2.1.4, 3.2.1.91
   2 Cellulose + H2O ⇌ CELB  (cytosol)
   Genes: mhyd:GTQ55_05560

72. Histidinol dehydrogenase, EC 1.1.1.23
   H2O + 2 NAD + L-Histidinol ⇌ 2 NADH + 3 H+ + L-Histidine  (cytosol)
   Genes: air:NCTC12972_00629

73. Poly(beta-D-mannuronate) C5-epimerase, EC 5.1.3.-
   (beta-D-Mannuronate)n ⇌ Alginate  (cytosol)
   Genes: sacg:FDZ84_26120

74. Dolichyl-phosphate-D-mannose:protein O-D-mannosyltransferase, EC 2.4.1.109
   Protein serine + Dolichyl phosphate D-mannose ⇌ O-D-Mannosylprotein + H+ + Dolichyl phosphate  (cytosol)
   Genes: air:NCTC12972_02205

75. 3'(2'),5'-BISPHOSPHATE-NUCLEOTIDASE-RXN, EC 3.1.3.7
   H2O + Adenosine 3-5-bisphosphate → Phosphate + AMP  (cytosol)
   Genes: dal:Dalk_2742 or kst:KSMBR1_2007 or air:NCTC12972_00366

76. 1.3.1.10-RXN, EC 1.3.1.104, 1.3.1.39
   NADP + Acyl-[acyl-carrier protein] ⇌ trans-2,3-Dehydroacyl-[acyl-carrier protein] + NADPH + H+  (cytosol)
   Genes: caba:SBC2_30110

77. 4-(phosphonooxy)threonine:NAD oxidoreductase, EC 1.1.1.262
   NAD + 4-(Phosphonooxy)-threonine → NADH + CO2 + 3-Amino-2-oxopropyl phosphate  (cytosol)
   Genes: rhj:HZY79_12550

78. 2-dehydro-L-idonate:NADP+ 5-oxidoreductase, EC 1.1.1.274
   2-Dehydro-D-galactonate + NADP ⇌ 2,5-diketo-D-gluconate + NADPH + H+  (cytosol)
   Genes: air:NCTC12972_01929

79. Fructokinase, EC 2.7.1.1, 2.7.1.4
   ATP + D-Fructose ⇌ ADP + H+ + D-fructose-6-phosphate  (cytosol)
   Genes: air:NCTC12972_00063

80. diphosphate:D-fructose-6-phosphate 1-phosphotransferase, EC 2.7.1.90
   PPi + D-fructose-6-phosphate → ADP + Phosphate + D-fructose-1,6-bisphosphate  (cytosol)
   Genes: air:NCTC12972_00842 or air:NCTC12972_00975

81. rxn43310_c, EC 1.8.3.3
   H2O2 → O2 + 2 GSH  (cytosol)

82. Phosphatidylglycerol synthase (n-C16:0), EC 2.7.8.5
   CDP-1,2-dihexadecanoylglycerol + Glycerol-3-phosphate ⇌ Phosphatidylglycerophosphate dihexadecanoyl + CMP  (cytosol)

83. Lipid composition
   0.005 Phosphatidylglycerophosphate ditetradecanoyl + 0.005 Phosphatidylglycerophosphate dihexadecanoyl + 0.005 Phosphatidylglycerol dioctadecanoyl + 0.005 Diglucosyl-1,2 dipalmitoylglycerol + 0.005 Diglucosyl-1,2 dimyristoylglycerol + 0.005 Monoglucosyl-1,2 dipalmitoylglycerol + 0.005 Monoglucosyl-1,2 dimyristoylglycerol → Lipid  (cytosol)

84. Pyridoxal 5'-Phosphate Synthase (Glutamine Hydrolyzing), EC 4.3.3.6
   NH3 + ribose-5-phosphate + Glyceraldehyde3-phosphate → 4 H2O + Phosphate + Pyridoxal phosphate + H+  (cytosol)

85. acyl-CoA:malonyl-CoA C-acyltransferase (decarboxylating, oxoacyl-, EC 2.3.1.161
   Dihydromonacolin L → 11 NADPH + S-Adenosyl-L-methionine + Acetyl-CoA + 10 H+ + 8 Malonyl-CoA  (cytosol)

86. S-adenosyl-L-methionine:rRNA (guanine-N2-)-methyltransferase, EC 2.1.1.171, 2.1.1.172, 2.1.1.173
   S-Adenosyl-L-methionine + rRNA ⇌ rRNA containing N2-methylguanine + S-Adenosyl-homocysteine  (cytosol)
   Genes: tce:A3L02_00740 or dsf:UWK_00711 or air:NCTC12972_00587 or lxy:O159_26620 or air:NCTC12972_01112

87. S-Adenosyl-L-methionine:tRNA (guanine-N1-)-methyltransferase
   tRNA guanine + S-Adenosyl-L-methionine ⇌ tRNA containing N1-methylguanine + S-Adenosyl-homocysteine + H+  (cytosol)
   Genes: air:NCTC12972_01177 or hlm:DV707_09080

88. rxn44141_c
   S-Adenosyl-homocysteine + H+ → S-Adenosyl-L-methionine + GSH  (cytosol)

89. Octanoyl [Acp] Sulfur Sulfurtransferase
   2 S + S-Adenosyl-L-methionine + Octanoyl-ACP ⇌ Lipoyl-ACP + L-Methionine + H+ + 5'-Deoxyadenosine  (cytosol)
   Genes: air:NCTC12972_00731

90. Protein N6 Octanoyl Lysine Sulfur Sulfurtransferase
   Protein N6-(octanoyl)lysine + S-Adenosyl-L-methionine + 2 S ⇌ Protein N6-(lipoyl)lysine + L-Methionine + H+ + 5'-Deoxyadenosine  (cytosol)
   Genes: air:NCTC12972_00731

91. rxn44344_c, EC 3.13.1.8
   H2O + S-Adenosyl-L-methionine ⇌ L-Methionine + H+ + Adenosine  (cytosol)

92. Acetyl-Coa Carboxylase (Biotin-Dependent), EC 6.4.1.2
   Carboxybiotin-carboxyl-carrier protein + Acetyl-CoA ⇌ Malonyl-CoA + Holo-[carboxylase]  (cytosol)
   Genes: ssyi:EKG83_24465

93. biotin carboxylase, EC 6.3.4.14
   ATP + H2CO3 + Holo-[carboxylase] ⇌ ADP + Phosphate + H+ + Carboxybiotin-carboxyl-carrier protein  (cytosol)
   Genes: air:NCTC12972_00817

94. Sodium Pump, EC 3.6.3.9, 7.2.2.l
   3 Na+ [extracellular] + H2O [extracellular] + ATP [cytosol] + 2 K+ [extracellular] ⇌ 2 K+ [cytosol] + 3 Na+ [cytosol] + ADP [cytosol] + Phosphate [cytosol] + H+ [cytosol]

95. para-aminobenzoate synthetase component II
   L-Glutamine + Chorismate → Pyruvate + L-Glutamate + H+ + ABEE  (cytosol)

96. myristoyl-UDP-glucosyltransferase (monoglucosyl)
   1,2-Diacyl-sn-glycerol ditetradecanoyl + UDP-glucose ⇌ UDP + Monoglucosyl-1,2 dimyristoylglycerol  (cytosol)

97. myristoyl-UDP-glucosyltransferase (diglucosyl)
   Monoglucosyl-1,2 dimyristoylglycerol + UDP-glucose ⇌ Diglucosyl-1,2 dimyristoylglycerol + UDP  (cytosol)

98. Phosphatidylglycerol synthase (n-C14:0), EC 2.7.8.5
   CDP-1,2-ditetradecanoylglycerol + Glycerol-3-phosphate ⇌ Phosphatidylglycerophosphate ditetradecanoyl + CMP  (cytosol)

99. rxn06477
   Cycloartenol ⇌ Zymosterol  (cytosol)

100. rxn03190, EC 1.1.1.170, 1.1.1.270, 1.14.13.72
   2 CO2 + Zymosterol → 6 NADPH + 6 O2 + 6 H+  (cytosol)

101. CDP diacylglycerol inositon 3-phosphatidyltransferase
   L-Inositol + CDP-1,2-dihexadecanoylglycerol ⇌ CMP + H+ + 1-Phosphatidyl-myo-inositol  (cytosol)

102. phospholipase C
   H2O + 1-Phosphatidyl-myo-inositol ⇌ H+ + Inositol 1-phosphate + 1,2-Diacyl-sn-glycerol dihexadecanoyl  (cytosol)

103. palmitoyl-UDP-glucosyltransferase (monoglucosyl)
   1,2-Diacyl-sn-glycerol dihexadecanoyl + UDP-glucose ⇌ UDP + Monoglucosyl-1,2 dipalmitoylglycerol  (cytosol)

104. palmitoyl-UDP-glucosyltransferase (diglucosyl)
   Monoglucosyl-1,2 dipalmitoylglycerol + UDP-glucose ⇌ Diglucosyl-1,2 dipalmitoylglycerol + UDP  (cytosol)

105. DNA replication
   dATP + 0.5 dCTP + TTP + 0.5 dGTP + 4 ATP + H2O → DNA replication + 4 ADP + 4 Phosphate + PPi  (cytosol)

106. 3-isopropylmalate dehydrogenase
   NAD + 2-Isopropylmalate → NADH + CO2 + 4MOP  (cytosol)

107. Ferrochelatase, mitochondrial
   Protoporphyrin ⇌ Heme  (cytosol)

108. rxn40643_c, EC 1.14.14.47
   4 O2 + 2 L-Arginine + 4 H+ + 3 Reduced-flavodoxins ⇌ 4 H2O + 2 Citrulline + 2 NO + 3 Oxidized-flavodoxins  (cytosol)

109. cardiolipin synthase (periplasmic, n-C18:0)
   2 Phosphatidylglycerol dioctadecanoyl ⇌ cardiolipin tetraoctadecanoyl + Glycerol  (cytosol)

110. cardiolipin hydrolase (periplasm, n-C18:0)
   cardiolipin tetraoctadecanoyl + H2O ⇌ 1,2-dioctadecanoyl-sn-glycerol 3-phosphate + Phosphatidylglycerol dioctadecanoyl  (cytosol)

111. Phospholipase A2 (phosphatidate, n-C18:0) (periplasm), EC 3.1.1.4
   H2O + 1,2-dioctadecanoyl-sn-glycerol 3-phosphate ⇌ 1-octadecanoyl-sn-glycerol 3-phosphate + 2 H+ + ocdca  (cytosol)